Purine metabolism - Paenibacillus sp. FSL P4-0081
KEGG pathway paen00230
Organism: Paenibacillus sp. FSL P4-0081 (Prokaryotes > Bacteria > Bacilli > Paenibacillus)
The steps and any description are KEGG's general ones. This genome's genes are matched to them by orthology.
Class: Metabolism > Nucleotide metabolism

De novo purine biosynthesis, PRPP + glutamine => IMP (module M00048, complete in this genome):
(1) 5-Phospho-alpha-D-ribose 1-diphosphate + L-Glutamine => 5-Phosphoribosylamine. 5-Phosphoribosylamine + Diphosphate + L-Glutamate <=> L-Glutamine + 5-Phospho-alpha-D-ribose 1-diphosphate + H2O (R01072, EC 2.4.2.14). Catalysed by amidophosphoribosyltransferase: P40081_03780.
(2) 5-Phosphoribosylamine => 5'-Phosphoribosylglycinamide. ATP + 5-Phosphoribosylamine + Glycine <=> ADP + Orthophosphate + 5'-Phosphoribosylglycinamide (R04144, EC 6.3.4.13). Catalysed by phosphoribosylamine---glycine ligase: P40081_03805.
(3) 5'-Phosphoribosylglycinamide => 5'-Phosphoribosyl-N-formylglycinamide. 10-Formyltetrahydrofolate + 5'-Phosphoribosylglycinamide <=> Tetrahydrofolate + 5'-Phosphoribosyl-N-formylglycinamide (R04325, EC 2.1.2.2). Catalysed by phosphoribosylglycinamide formyltransferase 1: P40081_03795. Alternatively: Formate + ATP + 5'-Phosphoribosylglycinamide <=> ADP + Orthophosphate + 5'-Phosphoribosyl-N-formylglycinamide (R06974, EC 6.3.1.21). Catalysed by phosphoribosylglycinamide formyltransferase 2: purT (P40081_23355).
(4) 5'-Phosphoribosyl-N-formylglycinamide => 2-(Formamido)-N1-(5'-phosphoribosyl)acetamidine. ATP + 5'-Phosphoribosyl-N-formylglycinamide + L-Glutamine + H2O <=> ADP + Orthophosphate + 2-(Formamido)-N1-(5'-phosphoribosyl)acetamidine + L-Glutamate (R04463, EC 6.3.5.3). Catalysed by phosphoribosylformylglycinamidine synthase subunit PurS: P40081_03765; phosphoribosylformylglycinamidine synthase subunit PurQ / glutaminase: P40081_03770; phosphoribosylformylglycinamidine synthase subunit PurL: P40081_03775.
(5) 2-(Formamido)-N1-(5'-phosphoribosyl)acetamidine => Aminoimidazole ribotide. ATP + 2-(Formamido)-N1-(5'-phosphoribosyl)acetamidine <=> ADP + Orthophosphate + Aminoimidazole ribotide (R04208, EC 6.3.3.1). Catalysed by phosphoribosylformylglycinamidine cyclo-ligase: P40081_03790.
(6) Aminoimidazole ribotide => 5-Carboxyamino-1-(5-phospho-D-ribosyl)imidazole. ATP + Aminoimidazole ribotide + HCO3- <=> ADP + Orthophosphate + 5-Carboxyamino-1-(5-phospho-D-ribosyl)imidazole (R07404, EC 6.3.4.18). Catalysed by 5-(carboxyamino)imidazole ribonucleotide synthase: P40081_03750.
(7) 5-Carboxyamino-1-(5-phospho-D-ribosyl)imidazole <=> 1-(5-Phospho-D-ribosyl)-5-amino-4-imidazolecarboxylate (R07405, EC 5.4.99.18). Catalysed by 5-(carboxyamino)imidazole ribonucleotide mutase: P40081_03745.
(8) 1-(5-Phospho-D-ribosyl)-5-amino-4-imidazolecarboxylate <=> 1-(5'-Phosphoribosyl)-5-amino-4-(N-succinocarboxamide)-imidazole. ATP + 1-(5-Phospho-D-ribosyl)-5-amino-4-imidazolecarboxylate + L-Aspartate <=> ADP + Orthophosphate + 1-(5'-Phosphoribosyl)-5-amino-4-(N-succinocarboxamide)-imidazole (R04591, EC 6.3.2.6). Catalysed by phosphoribosylaminoimidazole-succinocarboxamide synthase: P40081_03760.
(9) 1-(5'-Phosphoribosyl)-5-amino-4-(N-succinocarboxamide)-imidazole <=> 1-(5'-Phosphoribosyl)-5-amino-4-imidazolecarboxamide. 1-(5'-Phosphoribosyl)-5-amino-4-(N-succinocarboxamide)-imidazole <=> Fumarate + 1-(5'-Phosphoribosyl)-5-amino-4-imidazolecarboxamide (R04559, EC 4.3.2.2). Catalysed by adenylosuccinate lyase: P40081_03755.
(10) 1-(5'-Phosphoribosyl)-5-amino-4-imidazolecarboxamide => 1-(5'-Phosphoribosyl)-5-formamido-4-imidazolecarboxamide. 10-Formyltetrahydrofolate + 1-(5'-Phosphoribosyl)-5-amino-4-imidazolecarboxamide <=> Tetrahydrofolate + 1-(5'-Phosphoribosyl)-5-formamido-4-imidazolecarboxamide (R04560, EC 2.1.2.3). Catalysed by phosphoribosylaminoimidazolecarboxamide formyltransferase / IMP cyclohydrolase: purH (P40081_03800).
(11) 1-(5'-Phosphoribosyl)-5-formamido-4-imidazolecarboxamide <=> IMP. IMP + H2O <=> 1-(5'-Phosphoribosyl)-5-formamido-4-imidazolecarboxamide (R01127, EC 3.5.4.10). Catalysed by phosphoribosylaminoimidazolecarboxamide formyltransferase / IMP cyclohydrolase: purH.

Guanine ribonucleotide biosynthesis, IMP => GDP,GTP (module M00050, complete in this genome):
(1) IMP => Xanthosine 5'-phosphate. IMP + NAD+ + H2O <=> Xanthosine 5'-phosphate + NADH + H+ (R01130, EC 1.1.1.205). Catalysed by IMP dehydrogenase: P40081_00415, P40081_30355.
(2) Xanthosine 5'-phosphate => GMP. ATP + Xanthosine 5'-phosphate + Ammonia <=> AMP + Diphosphate + GMP (R01230, EC 6.3.5.2). Catalysed by GMP synthase (glutamine-hydrolysing): P40081_03645. Alternatively: ATP + Xanthosine 5'-phosphate + L-Glutamine + H2O <=> AMP + Diphosphate + GMP + L-Glutamate (R01231, EC 6.3.5.2). Catalysed by GMP synthase (glutamine-hydrolysing): P40081_03645.
(3) GMP <=> GDP. ATP + GMP <=> ADP + GDP (R00332, EC 2.7.4.8). Catalysed by guanylate kinase: P40081_15910.
(4) GDP <=> GTP. ATP + GDP <=> ADP + GTP (R00330, EC 2.7.4.6). Catalysed by nucleoside-diphosphate kinase: P40081_23695.

Adenine ribonucleotide biosynthesis, IMP => ADP,ATP (module M00049, complete in this genome):
(1) IMP => N6-(1,2-Dicarboxyethyl)-AMP. GTP + IMP + L-Aspartate <=> GDP + Orthophosphate + N6-(1,2-Dicarboxyethyl)-AMP (R01135, EC 6.3.4.4). Catalysed by adenylosuccinate synthase: P40081_13330, P40081_37355.
(2) N6-(1,2-Dicarboxyethyl)-AMP => AMP. N6-(1,2-Dicarboxyethyl)-AMP <=> Fumarate + AMP (R01083, EC 4.3.2.2). Catalysed by adenylosuccinate lyase: P40081_03755.
(3) AMP <=> ADP. ATP + AMP <=> 2 ADP (R00127, EC 2.7.4.3). Catalysed by adenylate kinase: P40081_34065.
(4) ADP <=> ATP. ATP + NDP <=> ADP + Nucleoside triphosphate (R00331, EC 2.7.4.6). Catalysed by nucleoside-diphosphate kinase: P40081_23695.

Deoxyribonucleotide biosynthesis, ADP/GDP/CDP/UDP => dATP/dGTP/dCTP/dUTP (module M00053, complete in this genome):
(1) ADP => dADP. dADP + Thioredoxin disulfide + H2O <=> Thioredoxin + ADP (R02017, EC 1.17.4.1). Catalysed by ribonucleoside-diphosphate reductase alpha chain: P40081_13230, P40081_29470; ribonucleoside-diphosphate reductase beta chain: P40081_29475.
(2) dADP <=> dATP. ATP + dADP <=> ADP + dATP (R01137, EC 2.7.4.6). Catalysed by nucleoside-diphosphate kinase: P40081_23695.
(3) New starting compound: GDP => dGDP. dGDP + Thioredoxin disulfide + H2O <=> GDP + Thioredoxin (R02019, EC 1.17.4.1). Catalysed by ribonucleoside-diphosphate reductase alpha chain: P40081_13230, P40081_29470; ribonucleoside-diphosphate reductase beta chain: P40081_29475.
(4) dGDP <=> dGTP. ATP + dGDP <=> ADP + dGTP (R01857, EC 2.7.4.6). Catalysed by nucleoside-diphosphate kinase: P40081_23695.
(5) New starting compound: CDP => dCDP. dCDP + Thioredoxin disulfide + H2O <=> Thioredoxin + CDP (R02024, EC 1.17.4.1). Catalysed by ribonucleoside-diphosphate reductase alpha chain: P40081_13230, P40081_29470; ribonucleoside-diphosphate reductase beta chain: P40081_29475.
(6) dCDP => dCTP. ATP + dCDP <=> ADP + dCTP (R02326, EC 2.7.4.6). Catalysed by nucleoside-diphosphate kinase: P40081_23695.
(7) New starting compound: UDP => dUDP. dUDP + Thioredoxin disulfide + H2O <=> Thioredoxin + UDP (R02018, EC 1.17.4.1). Catalysed by ribonucleoside-diphosphate reductase alpha chain: P40081_13230, P40081_29470; ribonucleoside-diphosphate reductase beta chain: P40081_29475.
(8) dUDP => dUTP. ATP + dUDP <=> ADP + dUTP (R02331, EC 2.7.4.6). Catalysed by nucleoside-diphosphate kinase: P40081_23695.

Purine degradation, xanthine => urea (module M00546, partly present):
(1) Xanthine => Urate. Reaction R02103 or R02107. No gene is listed for this step.
(2) Urate => 5-Hydroxyisourate. Urate + NADH + H+ + Oxygen <=> 5-Hydroxyisourate + NAD+ + H2O (R09514, EC 1.14.13.113). Catalysed by FAD-dependent urate hydroxylase: P40081_11915.
(3) 5-Hydroxyisourate => 5-Hydroxy-2-oxo-4-ureido-2,5-dihydro-1H-imidazole-5-carboxylate. 5-Hydroxyisourate + H2O <=> 5-Hydroxy-2-oxo-4-ureido-2,5-dihydro-1H-imidazole-5-carboxylate (R06601, EC 3.5.2.17). Catalysed by 5-hydroxyisourate hydrolase: P40081_08045.
(4) 5-Hydroxy-2-oxo-4-ureido-2,5-dihydro-1H-imidazole-5-carboxylate => (S)-Allantoin. 5-Hydroxy-2-oxo-4-ureido-2,5-dihydro-1H-imidazole-5-carboxylate <=> (S)-Allantoin + CO2 (R06604, EC 4.1.1.97). Catalysed by 2-oxo-4-hydroxy-4-carboxy-5-ureidoimidazoline decarboxylase: P40081_08035.
(5) (S)-Allantoin <=> Allantoate. (S)-Allantoin + H2O <=> Allantoate (R02425, EC 3.5.2.5). Catalysed by allantoinase: P40081_32690, P40081_08050.
(6) Allantoate <=> Urea. Reaction R02422. No gene is listed for this step.

Adenine ribonucleotide degradation, AMP => Urate (module M00958, partly present):
(1) AMP => IMP. Reaction R00181. No gene is listed for this step.
(2) IMP => Inosine. IMP + H2O <=> Inosine + Orthophosphate (R01126, EC 3.1.3.5). Catalysed by 5'-nucleotidase: P40081_10940; 2',3'-cyclic-nucleotide 2'-phosphodiesterase / 3'-nucleotidase / 5'-nucleotidase: P40081_24445, P40081_10335.
(3) From the substrate of step 1: AMP => Adenosine. AMP + H2O <=> Adenosine + Orthophosphate (R00183, EC 3.1.3.5). Catalysed by 5'-nucleotidase: P40081_10940; 2',3'-cyclic-nucleotide 2'-phosphodiesterase / 3'-nucleotidase / 5'-nucleotidase: P40081_24445, P40081_10335.
(4) Adenosine => Inosine. Adenosine + H2O <=> Inosine + Ammonia (R01560, EC 3.5.4.4). Catalysed by purine-nucleoside/S-methyl-5'-thioadenosine phosphorylase / adenosine deaminase: P40081_28825.
(5) Inosine <=> Hypoxanthine. Inosine + Orthophosphate <=> Hypoxanthine + alpha-D-Ribose 1-phosphate (R01863, EC 2.4.2.1). Catalysed by purine-nucleoside phosphorylase: P40081_24300, P40081_24305; purine-nucleoside/S-methyl-5'-thioadenosine phosphorylase / adenosine deaminase: P40081_28825; purine/pyrimidine-nucleoside phosphorylase: P40081_07280.
(6) Hypoxanthine => Xanthine. Reaction R01768 or R01769. No gene is listed for this step.
(7) Xanthine => Urate. Reaction R02103 or R02107. No gene is listed for this step.

Guanine ribonucleotide degradation, GMP => Urate (module M00959, partly present):
(1) GMP => Guanosine. GMP + H2O <=> Guanosine + Orthophosphate (R01227, EC 3.1.3.5). Catalysed by 5'-nucleotidase: P40081_10940; 2',3'-cyclic-nucleotide 2'-phosphodiesterase / 3'-nucleotidase / 5'-nucleotidase: P40081_24445, P40081_10335.
(2) Guanosine <=> Guanine. Guanosine + Orthophosphate <=> Guanine + alpha-D-Ribose 1-phosphate (R02147, EC 2.4.2.1). Catalysed by purine-nucleoside phosphorylase: P40081_24300, P40081_24305; purine-nucleoside/S-methyl-5'-thioadenosine phosphorylase / adenosine deaminase: P40081_28825; purine/pyrimidine-nucleoside phosphorylase: P40081_07280.
(3) Guanine => Xanthine. Reaction R01676. No gene is listed for this step.
(4) Xanthine => Urate. Reaction R02103 or R02107. No gene is listed for this step.

Further reactions:
  D-Ribose 5-phosphate => 5-Phospho-alpha-D-ribose 1-diphosphate. ATP + D-Ribose 5-phosphate <=> AMP + 5-Phospho-alpha-D-ribose 1-diphosphate (R01049, EC 2.7.6.1). Catalysed by ribose-phosphate pyrophosphokinase: P40081_00205, P40081_00805.
  1-(5'-Phosphoribosyl)-5-amino-4-imidazolecarboxamide <=> 5-Amino-4-imidazolecarboxyamide. 1-(5'-Phosphoribosyl)-5-amino-4-imidazolecarboxamide + Diphosphate <=> 5-Amino-4-imidazolecarboxyamide + 5-Phospho-alpha-D-ribose 1-diphosphate (R04378, EC 2.4.2.7). Catalysed by adenine phosphoribosyltransferase: P40081_29840, P40081_30350.
  Adenine => Hypoxanthine. Adenine + H2O <=> Hypoxanthine + Ammonia (R01244, EC 3.5.4.2). Catalysed by adenine deaminase: P40081_32635, P40081_05055, P40081_08065.
  Hypoxanthine => IMP. IMP + Diphosphate <=> Hypoxanthine + 5-Phospho-alpha-D-ribose 1-diphosphate (R01132, EC 2.4.2.8). Catalysed by hypoxanthine phosphoribosyltransferase: P40081_00305, P40081_30360.
  Adenine <=> Deoxyadenosine. Deoxyadenosine + Orthophosphate <=> Adenine + 2-Deoxy-D-ribose 1-phosphate (R02557, EC 2.4.2.1). Catalysed by purine-nucleoside phosphorylase: P40081_24300, P40081_24305.
  Deoxyadenosine => dAMP. ATP + Deoxyadenosine <=> ADP + dAMP (R02089, EC 2.7.1.76). Catalysed by deoxyadenosine/deoxycytidine kinase: P40081_12210.
  dAMP <=> dADP. ATP + dAMP <=> ADP + dADP (R01547, EC 2.7.4.3). Catalysed by adenylate kinase: P40081_34065.
  dAMP <=> Deoxyadenosine. dAMP + H2O <=> Deoxyadenosine + Orthophosphate (R02088, EC 3.1.3.5, 3.1.3.89). Catalysed by 5'-nucleotidase: P40081_10940; 2',3'-cyclic-nucleotide 2'-phosphodiesterase / 3'-nucleotidase / 5'-nucleotidase: P40081_24445, P40081_10335; 5'-deoxynucleotidase: P40081_11475.
  Deoxyinosine <=> Hypoxanthine. Deoxyinosine + Orthophosphate <=> Hypoxanthine + 2-Deoxy-D-ribose 1-phosphate (R02748, EC 2.4.2.1). Catalysed by purine-nucleoside phosphorylase: P40081_24300, P40081_24305.
  AMP <=> Adenine. AMP + Diphosphate <=> Adenine + 5-Phospho-alpha-D-ribose 1-diphosphate (R00190, EC 2.4.2.7). Catalysed by adenine phosphoribosyltransferase: P40081_29840, P40081_30350.
  Adenosine <=> Adenine. Adenosine + Orthophosphate <=> Adenine + alpha-D-Ribose 1-phosphate (R01561, EC 2.4.2.1). Catalysed by purine-nucleoside phosphorylase: P40081_24300, P40081_24305; purine-nucleoside/S-methyl-5'-thioadenosine phosphorylase / adenosine deaminase: P40081_28825; purine/pyrimidine-nucleoside phosphorylase: P40081_07280.
  Xanthine => Xanthosine 5'-phosphate. Xanthosine 5'-phosphate + Diphosphate <=> Xanthine + 5-Phospho-alpha-D-ribose 1-diphosphate (R02142, EC 2.4.2.22, 2.4.2.8). Catalysed by hypoxanthine phosphoribosyltransferase: P40081_00305, P40081_30360; xanthine phosphoribosyltransferase: P40081_12925, P40081_36235, P40081_03005.
  Xanthosine 5'-phosphate => Xanthosine. Xanthosine 5'-phosphate + H2O <=> Xanthosine + Orthophosphate (R02719, EC 3.1.3.5). Catalysed by 5'-nucleotidase: P40081_10940; 2',3'-cyclic-nucleotide 2'-phosphodiesterase / 3'-nucleotidase / 5'-nucleotidase: P40081_24445, P40081_10335.
  Xanthosine <=> Xanthine. Xanthosine + Orthophosphate <=> Xanthine + alpha-D-Ribose 1-phosphate (R02297, EC 2.4.2.1). Catalysed by purine-nucleoside phosphorylase: P40081_24300, P40081_24305; purine/pyrimidine-nucleoside phosphorylase: P40081_07280.
  Allantoate => (S)-Ureidoglycine. Allantoate + H2O <=> (S)-Ureidoglycine + Ammonia + CO2 (R02423, EC 3.5.3.9). Catalysed by allantoate deiminase: P40081_08055.
  (S)-Ureidoglycolate <=> Urea + Glyoxylate. (S)-Ureidoglycolate <=> Glyoxylate + Urea (R00776, EC 4.3.2.3). Catalysed by ureidoglycolate lyase: P40081_19220.
  Oxamate => Oxalate + Ammonia. Oxamate + H2O <=> Oxalate + Ammonia (R11617, EC 3.5.1.126). Catalysed by oxamate amidohydrolase: P40081_07995.
  (S)-Ureidoglycine => Glycine + Oxalureate. (S)-Ureidoglycine + Glyoxylate <=> Glycine + Oxalureate (R10908, EC 2.6.1.112). Catalysed by (S)-ureidoglycine---glyoxylate transaminase: P40081_08060.
  ADP => P1,P4-Bis(5'-adenosyl)tetraphosphate. ADP + ATP <=> Orthophosphate + P1,P4-Bis(5'-adenosyl)tetraphosphate (R00126, EC 2.7.7.53). Catalysed by ATP adenylyltransferase: P40081_01375.
  ATP => 3',5'-Cyclic AMP. ATP <=> 3',5'-Cyclic AMP + Diphosphate (R00089, EC 4.6.1.1). Catalysed by adenylate cyclase: P40081_05070.
  3',5'-Cyclic AMP => AMP. 3',5'-Cyclic AMP + H2O <=> AMP (R00191, EC 3.1.4.53). Catalysed by 3',5'-cyclic-AMP phosphodiesterase: P40081_32495.
  ATP => dATP. ATP + Formate <=> dATP + CO2 + H2O (R11634, EC 1.1.98.6). Catalysed by ribonucleoside-triphosphate reductase (formate): P40081_02755.
  Guanine => GMP. GMP + Diphosphate <=> Guanine + 5-Phospho-alpha-D-ribose 1-diphosphate (R01229, EC 2.4.2.22, 2.4.2.8). Catalysed by hypoxanthine phosphoribosyltransferase: P40081_00305, P40081_30360; xanthine phosphoribosyltransferase: P40081_12925, P40081_36235, P40081_03005.
  dGTP => dGMP. dGTP + H2O <=> dGMP + Diphosphate (R01855, EC 3.6.1.-). Catalysed by XTP/dITP diphosphohydrolase: P40081_30850.
  dGMP <=> Deoxyguanosine. dGMP + H2O <=> Deoxyguanosine + Orthophosphate (R01968, EC 3.1.3.5, 3.1.3.89). Catalysed by 5'-nucleotidase: P40081_10940; 2',3'-cyclic-nucleotide 2'-phosphodiesterase / 3'-nucleotidase / 5'-nucleotidase: P40081_24445, P40081_10335; 5'-deoxynucleotidase: P40081_11475.
  Deoxyguanosine <=> dGMP. ATP + Deoxyguanosine <=> ADP + dGMP (R01967, EC 2.7.1.113). Catalysed by deoxyguanosine kinase: P40081_12205.
  dGMP <=> dGDP. ATP + dGMP <=> ADP + dGDP (R02090, EC 2.7.4.8). Catalysed by guanylate kinase: P40081_15910.
  N6-Succino-2-amino-2'-deoxyadenylate => dZMP. N6-Succino-2-amino-2'-deoxyadenylate <=> dZMP + Fumarate (R12851, EC 4.3.2.2). Catalysed by adenylosuccinate lyase: P40081_03755.
  dZMP => dZDP. dZMP + ATP <=> dZDP + ADP (R12852, EC 2.7.4.8). Catalysed by guanylate kinase: P40081_15910.
  dZDP => dZTP. dZDP + ATP <=> dZTP + ADP (R12853, EC 2.7.4.6). Catalysed by nucleoside-diphosphate kinase: P40081_23695.
  Deoxyguanosine <=> Guanine. Deoxyguanosine + Orthophosphate <=> Guanine + 2-Deoxy-D-ribose 1-phosphate (R01969, EC 2.4.2.1). Catalysed by purine-nucleoside phosphorylase: P40081_24300, P40081_24305.
  dGTP => Deoxyguanosine. dGTP + H2O <=> Deoxyguanosine + Triphosphate (R01856, EC 3.1.5.1). Catalysed by dGTPase: P40081_05990.
  GTP => Guanosine 3'-diphosphate 5'-triphosphate. ATP + GTP <=> AMP + Guanosine 3'-diphosphate 5'-triphosphate (R00429, EC 2.7.6.5). Catalysed by GTP diphosphokinase / guanosine-3',5'-bis(diphosphate) 3'-diphosphatase: P40081_29830; GTP pyrophosphokinase: P40081_12870, P40081_02980, P40081_14265.
  Guanosine 3'-diphosphate 5'-triphosphate <=> Guanosine 3',5'-bis(diphosphate). Guanosine 3'-diphosphate 5'-triphosphate + H2O <=> Guanosine 3',5'-bis(diphosphate) + Orthophosphate (R03409, EC 3.6.1.11, 3.6.1.40). Catalysed by exopolyphosphatase / guanosine-5'-triphosphate,3'-diphosphate pyrophosphatase: P40081_20400.
  Guanosine 3',5'-bis(diphosphate) <=> GDP. Guanosine 3',5'-bis(diphosphate) + H2O <=> GDP + Diphosphate (R00336, EC 3.1.7.2). Catalysed by GTP diphosphokinase / guanosine-3',5'-bis(diphosphate) 3'-diphosphatase: P40081_29830.
  GTP => 3',5'-Cyclic GMP. GTP <=> 3',5'-Cyclic GMP + Diphosphate (R00434, EC 4.6.1.1). Catalysed by adenylate cyclase: P40081_05070.
  GTP => dGTP. GTP + Formate <=> dGTP + CO2 + H2O (R11633, EC 1.1.98.6). Catalysed by ribonucleoside-triphosphate reductase (formate): P40081_02755.
  IDP <=> ITP. ATP + IDP <=> ADP + ITP (R00722, EC 2.7.4.6). Catalysed by nucleoside-diphosphate kinase: P40081_23695.
  ITP => IMP. ITP + H2O <=> IMP + Diphosphate (R00720, EC 3.6.1.66). Catalysed by XTP/dITP diphosphohydrolase: P40081_30850.
  ADP-ribose => D-Ribose 5-phosphate. ADP-ribose + H2O <=> AMP + D-Ribose 5-phosphate (R01054, EC 3.6.1.13, 3.6.1.-). Catalysed by ADP-ribose diphosphatase: P40081_24340.
  alpha-D-Ribose 1-phosphate <=> D-Ribose 5-phosphate (R01057, EC 5.4.2.2, 5.4.2.7). Catalysed by phosphoglucomutase: P40081_35020; phosphopentomutase: P40081_24310.
  XTP => Xanthosine 5'-phosphate. XTP + H2O <=> Xanthosine 5'-phosphate + Diphosphate (R02720, EC 3.6.1.66). Catalysed by XTP/dITP diphosphohydrolase: P40081_30850.
  dIDP <=> dITP. ATP + dIDP <=> ADP + dITP (R03530, EC 2.7.4.6). Catalysed by nucleoside-diphosphate kinase: P40081_23695.
  dITP => 2'-Deoxyinosine 5'-phosphate. dITP + H2O <=> 2'-Deoxyinosine 5'-phosphate + Diphosphate (R03531, EC 3.6.1.66). Catalysed by XTP/dITP diphosphohydrolase: P40081_30850.
  2',3'-Cyclic AMP => 3'-AMP. 2',3'-Cyclic AMP + H2O <=> 3'-AMP (R03537, EC 3.1.4.16). Catalysed by 2',3'-cyclic-nucleotide 2'-phosphodiesterase / 3'-nucleotidase / 5'-nucleotidase: P40081_24445, P40081_10335; 2',3'-cyclic-nucleotide 2'-phosphodiesterase: P40081_21480.
  3'-AMP => Adenosine. 3'-AMP + H2O <=> Adenosine + Orthophosphate (R01562, EC 3.1.3.6). Catalysed by 2',3'-cyclic-nucleotide 2'-phosphodiesterase / 3'-nucleotidase / 5'-nucleotidase: P40081_24445, P40081_10335.
  2',3'-Cyclic GMP => Guanosine 3'-phosphate. 2',3'-Cyclic GMP + H2O <=> Guanosine 3'-phosphate (R05135, EC 3.1.4.16). Catalysed by 2',3'-cyclic-nucleotide 2'-phosphodiesterase / 3'-nucleotidase / 5'-nucleotidase: P40081_24445, P40081_10335; 2',3'-cyclic-nucleotide 2'-phosphodiesterase: P40081_21480.
  Guanosine 3'-phosphate => Guanosine. Guanosine 3'-phosphate + H2O <=> Guanosine + Orthophosphate (R02148, EC 3.1.3.6). Catalysed by 2',3'-cyclic-nucleotide 2'-phosphodiesterase / 3'-nucleotidase / 5'-nucleotidase: P40081_24445, P40081_10335.
  Sulfate => Adenylyl sulfate. ATP + Sulfate <=> Diphosphate + Adenylyl sulfate (R00529, EC 2.7.7.4). Catalysed by sulfate adenylyltransferase: sat (P40081_33995).
  Adenylyl sulfate => 3'-Phosphoadenylyl sulfate. ATP + Adenylyl sulfate <=> ADP + 3'-Phosphoadenylyl sulfate (R00509, EC 2.7.1.25). Catalysed by adenylylsulfate kinase: P40081_06365.
  Adenylyl sulfate => P1,P4-Bis(5'-adenosyl)tetraphosphate. Adenylyl sulfate + ATP <=> Sulfate + P1,P4-Bis(5'-adenosyl)tetraphosphate (R01618, EC 2.7.7.53). Catalysed by ATP adenylyltransferase: P40081_01375.

Modules complete in this genome:
  De novo purine biosynthesis, PRPP + glutamine => IMP (M00048)
  Adenine ribonucleotide biosynthesis, IMP => ADP,ATP (M00049)
  Guanine ribonucleotide biosynthesis, IMP => GDP,GTP (M00050)
  Deoxyribonucleotide biosynthesis, ADP/GDP/CDP/UDP => dATP/dGTP/dCTP/dUTP (M00053)
  PRPP biosynthesis, ribose-5P => PRPP (M00005)
